One subsystem of output_orthofinder_from_LF82 (PaulineGHG/aucomana), a genome-scale metabolic model of an organism or community that the file does not name: 4 reactions and 8 genes.

1. Ketol-acid reductoisomerase
   H+ + (S)-2-aceto-2-hydroxybutanoate + NADPH => (R)-2,3-dihydroxy-3-methylpentanoate + NADP+  (cytosol)
   Genes: SF3848

2. 2,3-Dihydroxy-3-methylvalerate dehydratase
   (R)-2,3-dihydroxy-3-methylpentanoate => H2O + (3S)-3-methyl-2-oxopentanoate  (cytosol)
   Genes: SF3846

3. Branched-chain-amino-acid aminotransferase
   L-isoleucine + 2-oxoglutarate <=> L-glutamate + (3S)-3-methyl-2-oxopentanoate  (cytosol)
   Genes: SF3845

4. L-serine dehydratase 2
   L-threonine => (2Z)-2-aminobut-2-enoate + H2O + H+  (cytosol)
   Genes: (SF3847) or (SF2811) or (SF3152) or (SF3157) or (SF1414)

Genes: SF3848, SF3845, SF3846, SF3847, SF2811, SF3152, SF3157, SF1414

Subsystem: L-isoleucine biosynthesis I (from threonine)